Pathway: Nitrogen cycle - Parabacteroides faecis
KEGG pathway pfai01310
Organism: Parabacteroides faecis (Prokaryotes > Bacteria > Bacteroidota > Parabacteroides)
Genes are placed on KEGG's reference pathway by orthology. The organism may not use every step.
Class: Pathway map

[Reactions]
Nitrite => Ammonia. Ammonia + 2 H2O + 6 Ferricytochrome c <=> Nitrite + 6 Ferrocytochrome c + 6 H+ (R05712, EC 1.7.2.2). Catalysed by nitrite reductase (cytochrome c-552): nrfA (NXY11_01645), nrfA (NXY11_12155); cytochrome c nitrite reductase small subunit: nrfH (NXY11_01640).
